L-lysine degradation VI in Enterobacter hormaechei
Subsystem of Enterobacter-Hormaechei (paromita98/RECONSTRUCTION-OF-GENOME-SCALE-METABOLIC-MODEL), a genome-scale metabolic model of Enterobacter hormaechei. It holds 4 reactions and 1 gene.

1. L-Lysine:2-oxoglutarate 6-aminotransferase (rxn00317_c0), EC 2.6.1.36
   2-Oxoglutarate + L-Lysine ⇌ L-Glutamate + 2-Aminoadipate 6-semialdehyde  (cytosol)
   KEGG R00457; MetaNetX MNXR106540

2. L-2-Aminoadipate-6-semialdehyde:NAD+ 6-oxidoreductase (rxn02226_c0), EC 1.2.1.31
   H2O + NAD + 2-Aminoadipate 6-semialdehyde ⇌ 2 H+ + NADH + L-2-Aminoadipate  (cytosol)
   Genes: NZ_CP035385_1_1199158_1201764
   KEGG R03102; MetaNetX MNXR95158

3. L-2-Aminoadipate-6-semialdehyde:NADP+ 6-oxidoreductase (rxn02227_c0), EC 1.2.1.31
   H2O + NADP + 2-Aminoadipate 6-semialdehyde ⇌ 2 H+ + NADPH + L-2-Aminoadipate  (cytosol)
   Genes: NZ_CP035385_1_1199158_1201764
   KEGG R03103; MetaNetX MNXR107948

4. L-2-Aminoadipate-6-semialdehyde:NAD(P)+ 6-oxidoreductase (rxn02224_c0), EC 1.2.1.31
   PPi + alpha-Aminoadipoyl-C6-AMP → ATP + L-2-Aminoadipate  (cytosol)
   Genes: NZ_CP035385_1_1199158_1201764
   KEGG R03098; MetaNetX MNXR107947